I48 (AGStecher/OMM12-Resource): allantoin degradation to ureidoglycolate II (ammonia producing)
Organism: Bacteroides caecimuris
3 reactions and 1 gene.

1. Allantoin amidohydrolase (rxn01748_c0), EC 3.5.2.5
   H2O + Allantoin => Allantoate  (cytosol)
   Genes: QQR17912_1

2. Allantoin amidohydrolase (rxn15333_c0), EC 3.5.2.5
   H2O + (R)-Allantoin => Allantoate  (cytosol)
   Genes: QQR17912_1

3. (S)(+)-Allantoin amidohydrolase (rxn15334_c0), EC 3.5.2.5
   H2O + (S)-(+)-allantoin => Allantoate  (cytosol)
   Genes: QQR17912_1